ROS detoxification in Acinetobacter baumannii ABNIH3
Subsystem of AGORA2 Acinetobacter baumannii ABNIH3, a genome-scale metabolic model of Acinetobacter baumannii ABNIH3, version 2.01. It holds 3 reactions and 10 genes.

1. Superoxide Dismutase (SPODM), EC 1.15.1.1
   2 H+ + 2 superoxide -> Hydrogen peroxide + O2  (cytosol)
   Genes: ABNIH3_RS35905 or ABNIH3_RS39295

2. hydrogen peroxide reductase (thioredoxin) (THIORDXi), EC 1.11.1.7
   Hydrogen peroxide + Reduced thioredoxin -> 2 H2O + Oxidized thioredoxin  (cytosol)
   Genes: ABNIH3_RS36555 or ABNIH3_RS21860

3. Hydrogen-Peroxide:Hydrogen-Peroxide Oxidoreductase Ec:1.11.1.6 (r0010)
   2 Hydrogen peroxide -> 2 H2O + O2  (cytosol)
   Genes: ABNIH3_RS29910 or ABNIH3_RS37520 or ABNIH3_RS40480 or ABNIH3_RS32955 or ABNIH3_RS32620 or ABNIH3_RS30515

Genes: ABNIH3_RS35905, ABNIH3_RS39295, ABNIH3_RS36555, ABNIH3_RS21860, ABNIH3_RS29910, ABNIH3_RS37520, ABNIH3_RS40480, ABNIH3_RS32955, ABNIH3_RS32620, ABNIH3_RS30515